Path2Models BMID000000142659: Carbon fixation in photosynthetic organisms
Organism: Escherichia coli O83:H1 (strain NRG 857C / AIEC)
20 reactions and 63 genes.
The model assigns no subsystems; reactions are grouped by the KEGG pathway of their KEGG reaction, so a group may be only a fragment of its pathway. Arrows are two-way because the pipeline did not curate directions.

1. D-fructose-1,6-bisphosphate D-glyceraldehyde-3-phosphate-lyase (glycerone-phosphate-forming) (MNXR2184_i), EC 4.1.2.13
   D-fructofuranose 1,6-bisphosphate(4-) ⇌ D-glyceraldehyde 3-phosphate + glycerone phosphate  (intracellular)
   Genes: NRG857_10645 or NRG857_14340 or NRG857_18185 or NRG857_18190 or MetaCyc_GI9V_1798_MONOMER or MetaCyc_GI9V_2301_MONOMER or MetaCyc_GI9V_2718_MONOMER or MetaCyc_GI9V_3506_MONOMER or MetaCyc_GI9V_3686_MONOMER or MetaCyc_GI9V_3934_MONOMER or MetaCyc_GI9V_2151_MONOMER or MetaCyc_GI9V_2906_MONOMER

2. D-glyceraldehyde-3-phosphate:NAD+ oxidoreductase (phosphorylating) (MNXR2549_i), EC 1.2.1.12, 1.2.1.13, 1.2.1.59
   H(+) + NADH(2-) + 3-phosphonato-D-glyceroyl phosphate(4-) ⇌ D-glyceraldehyde 3-phosphate + NAD(+) + phosphate  (intracellular)
   Genes: NRG857_07010 or NRG857_08910 or MetaCyc_GI9V_1426_MONOMER or MetaCyc_GI9V_1804_MONOMER

3. D-glyceraldehyde-3-phosphate aldose-ketose-isomerase (MNXR5115_i), EC 5.3.1.1
   glycerone phosphate ⇌ D-glyceraldehyde 3-phosphate  (intracellular)
   Genes: NRG857_19565 or MetaCyc_GI9V_3976_MONOMER

4. Sedoheptulose-7-phosphate:D-glyceraldehyde-3-phosphate glycolaldehyde transferase (MNXR56324_i), EC 2.2.1.1
   sedoheptulose 7-phosphate(2-) + D-glyceraldehyde 3-phosphate ⇌ D-xylulose 5-phosphate(2-) + D-ribose 5-phosphate  (intracellular)
   Genes: NRG857_12300 or NRG857_14420 or NRG857_19045 or MetaCyc_GI9V_2491_MONOMER or MetaCyc_GI9V_2921_MONOMER or MetaCyc_GI9V_3866_MONOMER

5. D-ribose-5-phosphate aldose-ketose-isomerase (MNXR55894_i), EC 5.3.1.20, 5.3.1.6
   D-ribulose 5-phosphate(2-) ⇌ D-ribose 5-phosphate  (intracellular)
   Genes: NRG857_10090 or NRG857_14300 or NRG857_20520 or MetaCyc_GI9V_2898_MONOMER or MetaCyc_GI9V_4179_MONOMER

6. D-Ribulose-5-phosphate 3-epimerase (MNXR4653_i), EC 5.1.3.1
   D-xylulose 5-phosphate(2-) ⇌ D-ribulose 5-phosphate(2-)  (intracellular)
   Genes: NRG857_10065 or NRG857_16760 or MetaCyc_GI9V_2035_MONOMER or MetaCyc_GI9V_3399_MONOMER

7. ATP:D-ribulose-5-phosphate 1-phosphotransferase (MNXR8268_i), EC 2.7.1.19
   H(+) + D-ribulose 1,5-bisphosphate(4-) + ADP ⇌ D-ribulose 5-phosphate(2-) + ATP  (intracellular)
   Genes: NRG857_16635 or MetaCyc_GI9V_3373_MONOMER

8. D-Fructose 6-phosphate:D-glyceraldehyde-3-phosphate glycolaldehyde transferase (MNXR35646_i), EC 2.2.1.1
   D-xylulose 5-phosphate(2-) + D-erythrose 4-phosphate(2-) ⇌ D-glyceraldehyde 3-phosphate + beta-D-fructofuranose 6-phosphate(2-)  (intracellular)
   Genes: NRG857_12300 or NRG857_14420 or NRG857_19045 or MetaCyc_GI9V_2491_MONOMER or MetaCyc_GI9V_2921_MONOMER or MetaCyc_GI9V_3866_MONOMER

9. D-glyceraldehyde-3-phosphate:NADP+ oxidoreductase (phosphorylating) (MNXR2550_i), EC 1.2.1.13, 1.2.1.59
   H(+) + 3-phosphonato-D-glyceroyl phosphate(4-) + NADPH ⇌ NADP(+) + D-glyceraldehyde 3-phosphate + phosphate  (intracellular)
   Genes: NRG857_07010 or NRG857_08910 or MetaCyc_GI9V_1426_MONOMER or MetaCyc_GI9V_1804_MONOMER

10. (S)-Malate:NADP+ oxidoreductase(oxaloacetate-decarboxylating) (MNXR3471_i), EC 1.1.1.38, 1.1.1.39, 1.1.1.40, 4.1.1.3
   CO(2) + pyruvate + NADPH ⇌ NADP(+) + (S)-malate  (intracellular)
   Genes: NRG857_12290 or MetaCyc_GI9V_2489_MONOMER

11. (S)-malate:NAD+ oxidoreductase (MNXR3464_i), EC 1.1.1.299, 1.1.1.37, 1.1.1.38
   H(+) + NADH(2-) + oxaloacetate ⇌ NAD(+) + (S)-malate  (intracellular)
   Genes: NRG857_16015 or MetaCyc_GI9V_3244_MONOMER

12. (S)-malate:NAD+ oxidoreductase (decarboxylating) (MNXR3470_i), EC 1.1.1.38, 1.1.1.39, 1.1.1.40, 4.1.1.3
   NAD(+) + (S)-malate ⇌ NADH(2-) + CO(2) + pyruvate  (intracellular)
   Genes: NRG857_07335 or NRG857_12290 or MetaCyc_GI9V_1488_MONOMER or MetaCyc_GI9V_1435_MONOMER or MetaCyc_GI9V_2227_MONOMER or MetaCyc_GI9V_2355_MONOMER or MetaCyc_GI9V_2936_MONOMER or MetaCyc_GI9V_3015_MONOMER or MetaCyc_GI9V_3062_MONOMER or MetaCyc_GI9V_4358_MONOMER

13. ATP:oxaloacetate carboxy-lyase (transphosphorylating;phosphoenolpyruvate-forming) (MNXR4383_i), EC 4.1.1.49
   CO(2) + ADP + phosphoenolpyruvate ⇌ ATP + oxaloacetate  (intracellular)
   Genes: NRG857_16845 or NRG857_19765 or MetaCyc_GI9V_3416_MONOMER

14. phosphate:oxaloacetate carboxy-lyase (adding phosphate;phosphoenolpyruvate-forming) (MNXR4381_i), EC 4.1.1.31
   H(+) + oxaloacetate + phosphate ⇌ CO(2) + H2O + phosphoenolpyruvate  (intracellular)
   Genes: NRG857_19765 or NRG857_16845

15. (S)-malate:NADP+ oxidoreductase (MNXR3468_i), EC 1.1.1.299, 1.1.1.82
   H(+) + oxaloacetate + NADPH ⇌ NADP(+) + (S)-malate  (intracellular)
   Genes: NRG857_16015

16. L-Aspartate:2-oxoglutarate aminotransferase (MNXR32641_i), EC 2.6.1.1
   oxaloacetate + L-glutamate ⇌ 2-oxoglutarate + L-aspartate(1-)  (intracellular)
   Genes: NRG857_11595 or MetaCyc_GI9V_868_MONOMER or MetaCyc_GI9V_4125_MONOMER

17. L-Alanine:2-oxoglutarate aminotransferase (MNXR32635_i), EC 2.6.1.2
   pyruvate + L-glutamate ⇌ 2-oxoglutarate + L-alanine zwitterion  (intracellular)
   Genes: NRG857_11595 or MetaCyc_GI9V_2343_MONOMER

18. D-Fructose-1,6-bisphosphate 1-phosphohydrolase (MNXR39683_i), EC 3.1.3.11
   H2O + D-fructofuranose 1,6-bisphosphate(4-) ⇌ beta-D-fructofuranose 6-phosphate(2-) + phosphate  (intracellular)
   Genes: NRG857_19595 or NRG857_21525 or NRG857_08635 or NRG857_19550 or MetaCyc_GI9V_3982_MONOMER or MetaCyc_GI9V_4383_MONOMER

19. Sedoheptulose 1,7-bisphosphate D-glyceraldehyde-3-phosphate-lyase (MNXR2186_i), EC 4.1.2.-, 4.1.2.13
   D-erythrose 4-phosphate(2-) + glycerone phosphate ⇌ sedoheptulose 1,7-bisphosphate(4-)  (intracellular)
   Genes: NRG857_10645 or NRG857_14340 or NRG857_18185 or NRG857_18190

20. ATP:3-phospho-D-glycerate 1-phosphotransferase (MNXR4189_i), EC 2.7.2.3
   3-phosphonato-D-glyceroyl phosphate(4-) + ADP ⇌ 3-phospho-D-glycerate + ATP  (intracellular)
   Genes: NRG857_14345 or MetaCyc_GI9V_2907_MONOMER